One subsystem of 47671.4 (emmamglass/ProbioticsAndWomensHealth), a genome-scale metabolic model of Lautropia mirabilis: 13 reactions and 19 genes.
The model file names no subsystems; reactions are grouped by the subsystem or pathway that their identifiers have in BiGG, VMH, KEGG or MetaCyc, so a group may be only a fragment of its pathway.
Gene identifiers with a prefix, such as lmir:NCTC12852_01532, appear to be sequence matches in KEGG and can belong to other species.

1. 2-Dehydro-3-deoxy-D-octonate-8-phosphate, EC 2.5.1.55, 4.1.2.16
   D-Arabinose5-phosphate + H2O + Phosphoenolpyruvate → 3-Deoxy-D-manno-octulosonate8-phosphate + Phosphate  (cytosol)
   Genes: lmir:NCTC12852_01532

2. 3-Deoxy-Manno-Octulosonate-8-Phosphatase, EC 3.1.3.45
   H2O + 3-Deoxy-D-manno-octulosonate8-phosphate → Phosphate + KDO  (cytosol)
   Genes: lmir:NCTC12852_00153

3. CTP:3-deoxy-D-manno-octulosonate cytidylyltransferase, EC 2.7.7.38
   KDO + CTP → CMP-KDO + PPi + H+  (cytosol)
   Genes: lyj:FKV23_08795 or lmir:NCTC12852_01395

4. Cmp-3-Deoxy-D-Manno-Oct-2-Ulosonate:(Kdo)-Lipid Iva 3-Deoxy-D-Manno-Oct-2-Ulosonate Transferase, EC 2.4.99.13
   CMP-KDO + KDO-lipid IV(A) ⇌ kdo2-lipid iva + CMP + H+  (cytosol)
   Genes: hor:Hore_18890 or lmir:NCTC12852_02532

5. LAUROYLACYLTRAN-RXN, EC 2.3.1.-, 2.3.1.241
   kdo2-lipid iva + Dodecanoyl-ACP ⇌ Lauroyl-KDO2-lipid IV(A) + ACP  (cytosol)
   Genes: lmir:NCTC12852_00326 or lmir:NCTC12852_00327 or gur:Gura_3613

6. Endotoxin Synthesis (myristoyl transferase), EC 2.3.1.-
   kdo2-lipid a + ACP ⇌ Lauroyl-KDO2-lipid IV(A) + Myristoyl-ACP  (cytosol)
   Genes: btrh:F543_17070

7. (3R)-3-Hydroxymyristoyl-[Acyl-Carrier Protein]:Udp-3-O-[(3R)-3-Hydroxymyristoyl]-Alpha-D-Glucosamine N-Acetyltransferase, EC 2.3.1.191
   UDP-2,3-bis(3-hydroxytetradecanoyl)glucosamine + ACP ⇌ UDP-3-O-(beta-hydroxymyristoyl)-D-glucosamine + HMA  (cytosol)
   Genes: lmir:NCTC12852_01664

8. LpxC deacetylase, EC 3.5.1.108
   H2O + UDP-3-O-(beta-hydroxymyristoyl)-N-acetylglucosamine ⇌ Acetate + UDP-3-O-(beta-hydroxymyristoyl)-D-glucosamine  (cytosol)
   Genes: bhp:BHAMNSH16_10135 or lmir:NCTC12852_00838

9. (R)-3-Hydroxytetradecanoly-[Acyl-Carrier-Protein]:Udp-N-Acetyl-Glucosamine 3-O-(3-Hydroxytetradecanoyl)Transferase, EC 2.3.1.129
   UDP-N-acetylglucosamine + H+ + HMA ⇌ UDP-3-O-(beta-hydroxymyristoyl)-N-acetylglucosamine + ACP  (cytosol)
   Genes: lmir:NCTC12852_01666

10. Cmp-3-Deoxy-D-Manno-Oct-2-Ulosonate:Lipid Iva 3-Deoxy-D-Manno-Oct-2-Ulosonate Transferase, EC 2.4.99.12
   Lipid IV(A) + CMP-KDO ⇌ KDO-lipid IV(A) + CMP + H+  (cytosol)
   Genes: hor:Hore_18890 or lmir:NCTC12852_02532

11. Udp-2,3-Diacylglucosamine Pyrophosphatase, EC 3.6.1.54
   H2O + UDP-2,3-bis(3-hydroxytetradecanoyl)glucosamine → Lipid X + 2 H+ + UMP  (cytosol)
   Genes: lmir:NCTC12852_02057

12. Udp-2,3-Bis(3-Hydroxytetradecanoyl)Glucosamine:2,3-Bis-(3-Hydroxytetradecanoyl)-Alpha-D-Glucosaminyl-1-Phosphate 2,3-Bis(3-Hydroxytetradecanoyl)-Glucosaminyltransferase, EC 2.4.1.182
   UDP-2,3-bis(3-hydroxytetradecanoyl)glucosamine + Lipid X ⇌ Lipid A disaccharide + UDP  (cytosol)
   Genes: lmir:NCTC12852_01667

13. Lipid-A 4'-Kinase, EC 2.7.1.130
   ATP + Lipid A disaccharide ⇌ ADP + H+ + Lipid IV(A)  (cytosol)
   Genes: paeu:BN889_03330 or nst:Nstercoris_02039 or lmir:NCTC12852_01397

Genes: lmir:NCTC12852_01664, lmir:NCTC12852_01666, lmir:NCTC12852_01532, hor:Hore_18890, lmir:NCTC12852_02532, lmir:NCTC12852_00326, lmir:NCTC12852_00327, gur:Gura_3613, lmir:NCTC12852_02057, lyj:FKV23_08795, lmir:NCTC12852_01395, lmir:NCTC12852_00153, bhp:BHAMNSH16_10135, lmir:NCTC12852_00838, btrh:F543_17070, lmir:NCTC12852_01667, paeu:BN889_03330, nst:Nstercoris_02039, lmir:NCTC12852_01397

Subsystem: Lipopolysaccharide biosynthesis